Carotenoid biosynthesis in Staphylococcus aureus (strain USA300 / TCH1516)
Subsystem of Path2Models BMID000000140472, a genome-scale metabolic model of Staphylococcus aureus (strain USA300 / TCH1516). It holds 8 reactions and 5 genes.
The model assigns no subsystems; reactions are grouped by the KEGG pathway of their KEGG reaction, so a group may be only a fragment of its pathway. Arrows are two-way because the pipeline did not curate directions.

1. 4,4'-diaponeurosporene,AH2:oxygen 4-oxidoreductase (MNXR60469_i), EC 1.14.99.44
   4 H2O + 4,4'-diaponeurosporenoate + 3 an oxidized electron acceptor <-> all-trans-4,4'-diaponeurosporene + 3 AH2 + 3 dioxygen  (intracellular)
   Genes: USA300HOU_2559

2. 4,4'-diapophytoene:FAD oxidoreductase (MNXR60468_i), EC 1.3.8.2
   15-cis-4,4'-diapophytoene + 3 FAD <-> all-trans-4,4'-diaponeurosporene + 3 FADH2  (intracellular)
   Genes: USA300HOU_2556

3. 4,4'-diapophytoene:FAD oxidoreductase (MNXR61225_i), EC 1.3.8.-, 1.3.8.2
   H(+) + all-trans-4,4'-diapolycopene + FADH2 <-> H(+) + all-trans-4,4'-diaponeurosporene + FAD  (intracellular)
   Genes: USA300HOU_2556

4. 4,4'-diapolycopene,AH2:oxygen oxidoreductase (4,4'-hydroxylating) (MNXR61208_i), EC 1.14.99.44
   6 H2O + 4,4'-diapolycopenedial + 4 an oxidized electron acceptor <-> all-trans-4,4'-diapolycopene + 4 AH2 + 4 dioxygen  (intracellular)
   Genes: USA300HOU_2559

5. 4,4'-diaponeurosporenoate glucosyltransferase (MNXR17446_i), EC 2.4.1.-
   4,4'-diaponeurosporenoate <-> glucosyl-4,4'-diaponeurosporenoate  (intracellular)
   Genes: USA300HOU_2558

6. R07656 (MNXR17447_i), EC 2.3.1.-
   glucosyl-4,4'-diaponeurosporenoate <-> staphyloxanthin  (intracellular)
   Genes: USA300HOU_2560

7. farnesyl-diphosphate:farnesyl-diphosphate farnesyltransferase (MNXR59177_i), EC 2.5.1.-, 2.5.1.103, 2.5.1.21, 2.5.1.96
   2 Farnesyl diphosphate <-> diphosphate(3-) + presqualene diphosphate  (intracellular)
   Genes: USA300HOU_2557

8. presqualene-diphosphate diphosphate-lyase (15-cis-4,4'-diapophytoene-forming) (MNXR19013_i), EC 2.5.1.96
   diphosphate(3-) + 15-cis-4,4'-diapophytoene <-> presqualene diphosphate  (intracellular)
   Genes: USA300HOU_2557